One subsystem of Bacteroides_12 (cgj-tang/MAMBO_MCMC_run), a genome-scale metabolic model of an organism or community that the file does not name: 12 reactions and 17 genes.
The model file names no subsystems; reactions are grouped by the subsystem or pathway that their identifiers have in BiGG, VMH, KEGG or MetaCyc, so a group may be only a fragment of its pathway.

reaction | equation | compartment | EC | gene rule | PMID
Amylomaltase (maltotriose) | Maltose + Amylotriose <=> D-Glucose + Maltotetraose | cytosol_0 | 2.4.1.25, 2.4.1.8, 3.2.1.20 | kb|g.244851.CDS.271 | -
alpha,alpha-Trehalose glucohydrolase | H2O + TRHL <=> 2 D-Glucose | cytosol_0 | 3.2.1.28 | (kb|g.244851.CDS.489) or (kb|g.244851.CDS.489) | -
Amylomaltase (maltotetraose) | Maltose + Maltotetraose <=> D-Glucose + Maltopentaose | cytosol_0 | 2.4.1.25, 2.4.1.8, 3.2.1.20 | kb|g.244851.CDS.271 | -
Amylomaltase (maltopentaose) | Maltose + Maltopentaose <=> D-Glucose + Maltohexaose | cytosol_0 | 2.4.1.25, 2.4.1.8, 3.2.1.20 | kb|g.244851.CDS.271 | -
1,4-beta-D-Glucan glucohydrolase | H2O + CELB => 2 D-Glucose | cytosol_0 | 3.2.1.21, 3.2.1.74 | (kb|g.244851.CDS.1904) or (kb|g.244851.CDS.896) | -
beta-D-Glucoside glucohydrolase | H2O + CELB => 2 beta-D-Glucose | cytosol_0 | 3.2.1.21 | ((kb|g.244851.CDS.1904) or (kb|g.244851.CDS.896)) or ((kb|g.244851.CDS.1715) or (kb|g.244851.CDS.1177)) | -
CTP:D-glucose-1-phosphate cytidylyltransferase | CTP + Glucose-1-phosphate <=> PPi + CDP-glucose | cytosol_0 | 2.7.7.33 | kb|g.244851.CDS.4080 | -
Sucrose 6-phosphate fructohydrolase | H2O + 6-Phosphosucrose <=> D-glucose-6-phosphate + D-Fructose | cytosol_0 | 3.2.1.26 | kb|g.244851.CDS.1269 | -
Trehalose-6-phosphate phosphohydrolase | H2O + Trehalose 6-phosphate <=> Phosphate + H+ + TRHL | cytosol_0 | 3.1.3.12 | kb|g.244851.CDS.3242 | -
alpha,alpha-Trehalose:orthophosphate beta-D-glucosyltransferase | Phosphate + H+ + TRHL => D-Glucose + beta-D-Glucose 1-phosphate | cytosol_0 | 2.4.1.64 | unknown gene | -
beta-D-Glucose 1-phosphate 1,6-phosphomutase | beta-D-Glucose 1-phosphate <=> beta-D-Glucose 6-phosphate | cytosol_0 | 5.4.2.6 | kb|g.244851.CDS.4169 | -
alpha-D-Glucoside glucohydrolase | H2O + Maltose => 2 D-Glucose | cytosol_0 | 3.2.1.20 | ((kb|g.244851.CDS.811) or (kb|g.244851.CDS.503) or (kb|g.244851.CDS.895) or (kb|g.244851.CDS.1280) or (kb|g.244851.CDS.471) or (kb|g.244851.CDS.483)) or (kb|g.244851.CDS.1505) | -

Genes: kb|g.244851.CDS.271, kb|g.244851.CDS.1904, kb|g.244851.CDS.896, kb|g.244851.CDS.1715, kb|g.244851.CDS.1177, kb|g.244851.CDS.489, kb|g.244851.CDS.4080, kb|g.244851.CDS.4169, kb|g.244851.CDS.1269, kb|g.244851.CDS.3242, kb|g.244851.CDS.811, kb|g.244851.CDS.503, kb|g.244851.CDS.895, kb|g.244851.CDS.1280, kb|g.244851.CDS.471, kb|g.244851.CDS.483, kb|g.244851.CDS.1505

Subsystem: Starch and sucrose metabolism